guanosine nucleotides degradation II in an organism or community that the file does not name
Subsystem of filtered-Reactions.tbl (DriesClose/Validation-PaRMMoSaHN), a genome-scale metabolic model of an organism or community that the file does not name. It holds 18 reactions and 6 genes.

- H2O + AMP -> Phosphate + Adenosine in the cytosol. Adenosine 5'-monophosphate phosphohydrolase (EC 3.1.3.5), encoded by EGBHEG_18525.
- H2O + CMP -> Phosphate + Cytidine in the cytosol. Cytidine-5'-monophosphate phosphohydrolase (EC 3.1.3.5), encoded by EGBHEG_18525.
- H2O + UMP -> Phosphate + Uridine in the cytosol. Uridine 5'-monophosphate phosphohydrolase (EC 3.1.3.5), encoded by EGBHEG_18525.
- H2O + IMP -> Phosphate + Inosine in the cytosol. Inosine 5'-monophosphate phosphohydrolase (EC 3.1.3.5), encoded by EGBHEG_18525.
- H2O + GMP -> Phosphate + Guanosine in the cytosol. Guanosine 5'-monophosphate phosphohydrolase (EC 3.1.3.5), encoded by EGBHEG_18525.
- H2O + dTMP -> Phosphate + Thymidine in the cytosol. Thymidylate 5'-phosphohydrolase (EC 3.1.3.5), encoded by EGBHEG_18525.
- H2O + dCMP -> Phosphate + Deoxycytidine in the cytosol. 2'-Deoxycytidine 5'-monophosphate phosphohydrolase (EC 3.1.3.5), encoded by EGBHEG_18525.
- H2O + H+ + Guanine -> NH3 + XAN in the cytosol. Guanine aminohydrolase (EC 3.5.4.3), encoded by EGBHEG_01140 or EGBHEG_25045.
- H2O + NAD + HYXN <-> H+ + NADH + XAN in the cytosol. hypoxanthine:NAD+ oxidoreductase (EC 1.17.1.4, 1.1.1.204), encoded by EGBHEG_01185 or EGBHEG_01200 or EGBHEG_25115.
- H2O + NAD + XAN <-> H+ + NADH + Urate in the cytosol. xanthine:NAD+ oxidoreductase (EC 1.17.1.4, 1.1.1.204), encoded by EGBHEG_01185 or EGBHEG_01200 or EGBHEG_25115.
- H2O + dGMP -> Phosphate + Deoxyguanosine in the cytosol. 2'-Deoxyguanosine 5'-monophosphate phosphohydrolase (EC 3.1.3.5), encoded by EGBHEG_18525.
- H2O + dAMP -> Phosphate + Deoxyadenosine in the cytosol. 2'-Deoxyadenosine 5'-monophosphate phosphohydrolase (EC 3.1.3.5), encoded by EGBHEG_18525.
- H2O + dUMP -> Phosphate + Deoxyuridine in the cytosol. 2'-Deoxyuridine 5'-monophosphate phosphohydrolase (EC 3.1.3.5), encoded by EGBHEG_18525.
- H2O + Nicotinamide ribonucleotide -> Phosphate + N-Ribosylnicotinamide in the cytosol. Nicotinamide ribonucleotide phosphohydrolase (EC 3.1.3.5), encoded by EGBHEG_18525.
- H2O + XMP -> Phosphate + Xanthosine in the cytosol. Xanthosine 5'-phosphate phosphohydrolase (EC 3.1.3.5), encoded by EGBHEG_18525.
- H2O + Nicotinate ribonucleotide -> Phosphate + Nicotinate D-ribonucleoside in the cytosol. Nicotinate D-ribonucleotide phosphohydrolase (EC 3.1.3.5), encoded by EGBHEG_18525.
- H2O + 5'-Ribonucleotide -> Phosphate + H+ + Ribonucleoside in the cytosol. 5'-ribonucleotide phosphohydrolase (EC 3.1.3.5), encoded by EGBHEG_18525.
- H2O + dIMP -> Phosphate + Deoxyinosine in the cytosol. 5'-nucleotidase (dIMP) (EC 3.1.3.5), encoded by EGBHEG_18525.